Cardiolipin Biosynthesis CL(15:0/18:0/i-21:0/i-21:0) (PW305563)

Organism: Mus musculus
Category: Metabolic
Propagated by homology from PW223588

Summary
Cardiolipin (CL) is an important component of the inner mitochondrial membrane where it constitutes about 20% of the total lipid composition. It is essential for the optimal function of numerous enzymes that are involved in mitochondrial energy metabolism (Wikipedia). Cardiolipin biosynthesis occurs mainly in the mitochondria, but there also exists an alternative synthesis route for CDP-diacylglycerol that takes place in the endoplasmic reticulum. This second route may supplement this pathway. All membrane-localized enzymes are coloured dark green in the image. First, dihydroxyacetone phosphate (or glycerone phosphate) from glycolysis is used by the cytosolic enzyme glycerol-3-phosphate dehydrogenase [NAD(+)] to synthesize sn-glycerol 3-phosphate. Second, the mitochondrial outer membrane enzyme glycerol-3-phosphate acyltransferase esterifies an acyl-group to the sn-1 position of sn-glycerol 3-phosphate to form 1-acyl-sn-glycerol 3-phosphate (lysophosphatidic acid or LPA). Third, the enzyme 1-acyl-sn-glycerol-3-phosphate acyltransferase converts LPA into phosphatidic acid (PA or 1,2-diacyl-sn-glycerol 3-phosphate) by esterifying an acyl-group to the sn-2 position of the glycerol backbone. PA is then transferred to the inner mitochondrial membrane to continue cardiolipin synthesis. Fourth, magnesium-dependent phosphatidate cytidylyltransferase catalyzes the conversion of PA into CDP-diacylglycerol. Fifth, CDP-diacylglycerol--glycerol-3-phosphate 3-phosphatidyltransferase synthesizes phosphatidylglycerophosphate (PGP). Sixth, phosphatidylglycerophosphatase and protein-tyrosine phosphatase dephosphorylates PGP to form phosphatidylglycerol (PG). Last, cardiolipin synthase catalyzes the synthesis of cardiolipin by transferring a phosphatidyl group from a second CDP-diacylglycerol to PG. It requires a divalent metal cation cofactor.

Proteins
Glycerol-3-phosphate dehydrogenase [NAD(+)], cytoplasmic (Gpd1, P13707); Glycerol-3-phosphate dehydrogenase [NAD(+)], cytoplasmic (Gpd1, Q5DTS5); 1-Acyl-sn-glycerol-3-phosphate acyltransferase epsilon (Agpat5, Q9D1E8); 1-acyl-sn-glycerol-3-phosphate acyltransferase epsilon (Agpat5, Q8CGN6); Phosphatidate cytidylyltransferase 2 (Cds2, Q99L43); Phosphatidate cytidylyltransferase 2 (Cds2, Q6NSU1); CDP-diacylglycerol--glycerol-3-phosphate 3-phosphatidyltransferase, mitochondrial (Pgs1, Q8BHF7); CDP-diacylglycerol--glycerol-3-phosphate 3-phosphatidyltransferase, mitochondrial (Pgs1, Q8R4R7); Phosphatidylglycerophosphatase and protein-tyrosine phosphatase 1 (Ptpmt1, Q66GT5); Phosphatidylglycerophosphatase and protein-tyrosine phosphatase 1 (Ptpmt1, Q9D622); Glycerol-3-phosphate acyltransferase; Cardiolipin synthase

Genes in the diagram
Gpam, Crls1

Metabolites
CDP-DG(15:0/15:0); Coenzyme A; Cytidine monophosphate; Cytidine triphosphate; Dihydroxyacetone phosphate; Glycerol 3-phosphate; Hydrogen Ion; LysoPA(15:0/0:0); NAD; NADH; Oleoyl-CoA; PA(15:0/15:0); PG(16:0/16:0); PGP(15:0/15:0); Phosphate; Pyrophosphate; Tetradecanoyl-CoA ; Water

Reactions among these elements
1. Dihydroxyacetone phosphate + NADH => Glycerol 3-phosphate + NAD; enzyme: Glycerol-3-phosphate dehydrogenase [NAD(+)], cytoplasmic (Gpd1)
2. CDP-DG(15:0/15:0) + Glycerol 3-phosphate => PGP(15:0/15:0) + Cytidine monophosphate; enzyme: CDP-diacylglycerol--glycerol-3-phosphate 3-phosphatidyltransferase, mitochondrial